Quorum sensing - Cutibacterium acnes TypeIA2 P.acn33
KEGG pathway paz02024
Organism: Cutibacterium acnes TypeIA2 P.acn33 (Prokaryotes > Bacteria > Actinomycetota > Cutibacterium)
Projected from a reference pathway through KEGG orthologs, so not all of it need apply to this organism.
Class: Cellular Processes > Cellular community - prokaryotes

Interactions and regulation (reference wiring, genes placed by orthology):
  TIA2EST2_02145 [luxS] is linked to R-THMF (relation type not given).

Genes:
  TIA2EST2_02145: S-ribosylhomocysteinase [K07173; EC 4.4.1.21]
  TIA2EST2_03600: phospho-2-dehydro-3-deoxyheptonate aldolase [K01626; EC 2.5.1.54]
  TIA2EST2_00590: DNA-binding response regulator KdpE [K07667]
  TIA2EST2_00875: Tat (twin-arginine translocation) pathway signal sequence [K20265]
  TIA2EST2_07935: long-chain fatty-acid CoA ligase (AMP-binding enzyme) [K01897; EC 6.2.1.3]
  TIA2EST2_10865: long-chain-fatty-acid--CoA ligase/synthetase [K01897; EC 6.2.1.3]
  TIA2EST2_01075: transcriptional regulator [K10914]
  TIA2EST2_08530: riboflavin biosynthesis protein RibD [K11752; EC 3.5.4.26, 1.1.1.193]
  TIA2EST2_10440: bacterial extracellular solute-binding protein, family 5 [K15580]
  TIA2EST2_10445: ABC transporter, permease protein [K15581]
  TIA2EST2_10450: ABC transporter, permease protein [K15582]
  TIA2EST2_10455: oligopeptide transport ATP-binding protein OppD [K15583]
  TIA2EST2_10460: ABC transporter, ATP-binding protein [K10823]
  TIA2EST2_07235: Tat (twin-arginine translocation) pathway signal sequence [K02035]
  TIA2EST2_06265: ABC transporter, substrate binding protein [K02035]
  TIA2EST2_07205: hypothetical protein [K02033]
  TIA2EST2_06260: ABC transporter permease [K02033]
  TIA2EST2_07220: ABC transporter, permease protein [K02034]
  TIA2EST2_06255: permease of oligopeptide ABC transporter [K02034]
  TIA2EST2_07225: ABC transporter, ATP-binding protein [K02031]
  TIA2EST2_06250: ATP-binding ABC transporter protein [K02031]
  TIA2EST2_07230: ABC transporter, ATP-binding protein [K02032]
  TIA2EST2_06245: dipeptide ABC transporter ATP-binding protein [K02032]
  TIA2EST2_11440: putative inner membrane protein translocase component YidC [K03217]
  TIA2EST2_02935: peptidase families S8 and S53 [K14645; EC 3.4.21.-]
  TIA2EST2_09190: preprotein translocase, SecE subunit [K03073]
  secG (TIA2EST2_04040): preprotein translocase subunit SecG [K03075]
  secY (TIA2EST2_08940): preprotein translocase subunit SecY [K03076]
  TIA2EST2_05675: preprotein translocase, YajC subunit [K03210]
  TIA2EST2_06535: preprotein translocase, SecA subunit [K03070; EC 7.4.2.8]
  TIA2EST2_07120: signal recognition particle-docking protein FtsY [K03110]
  TIA2EST2_07110: signal recognition particle protein [K03106; EC 3.6.5.4]
